# RNA polymerase - Francisella tularensis subsp. tularensis TIGB03
KEGG pathway ftg03020
Organism: Francisella tularensis subsp. tularensis TIGB03 (Prokaryotes > Bacteria > other Gammaproteobacteria > Francisella)
Projected from a reference pathway through KEGG orthologs, so not all of it need apply to this organism.
Class: Genetic Information Processing > Transcription

[Genes]
  rpoA1 (FTU_0328): DNA-directed RNA polymerase alpha subunit [K03040; EC 2.7.7.6]
  FTU_0411: DNA-directed RNA polymerase alpha subunit [K03040; EC 2.7.7.6]
  rpoA2 (FTU_1461): DNA-directed RNA polymerase alpha subunit [K03040; EC 2.7.7.6]
  rpoB (FTU_0135): DNA-directed RNA polymerase beta subunit [K03043; EC 2.7.7.6]
  rpoC (FTU_0136): DNA-directed RNA polymerase beta' subunit [K03046; EC 2.7.7.6]
  rpoZ (FTU_0745): DNA-directed RNA polymerase omega subunit [K03060; EC 2.7.7.6]
